One subsystem of 2702.512 (emmamglass/bacterialvaginosis_interactions), a genome-scale metabolic model of Gardnerella vaginalis: 15 reactions and 21 genes.
The model file names no subsystems; reactions are grouped by the subsystem or pathway that their identifiers have in BiGG, VMH, KEGG or MetaCyc, so a group may be only a fragment of its pathway.
The model names genes by KEGG entries, such as bths:CNY62_11350. These are probably homologs, not this organism's own genes.

1. 2-Phospho-D-glycerate 2,3-phosphomutase, EC 5.4.2.1, 5.4.2.11, 5.4.2.12
   3-Phosphoglycerate <-> 2-Phospho-D-glycerate  (cytosol)
   Genes: bths:CNY62_11350 or dei:C4375_07845 or mib:UY43_C0001G0586 or bcho:BcFMB_06125 or gvg:HMPREF0421_20538

2. 14-3-2-protein, EC 4.2.1.11
   2-Phospho-D-glycerate <-> H2O + Phosphoenolpyruvate  (cytosol)
   Genes: gva:HMPREF0424_0662

3. ATP:pyruvate 2-O-phosphotransferase, EC 2.7.1.40
   ADP + Phosphoenolpyruvate + H+ <-> ATP + Pyruvate  (cytosol)
   Genes: gva:HMPREF0424_0607

4. pyruvate dehydrogenase E1 component alpha subunit, EC 1.2.4.1, 2.2.1.6, 4.1.1.1
   Pyruvate + TPP + H+ -> CO2 + 2-Hydroxyethyl-ThPP  (cytosol)
   Genes: gva:HMPREF0424_1043

5. (S)-Lactate:NAD+ oxidoreductase, EC 1.1.1.27
   L-Lactate + NAD <-> NADH + Pyruvate + H+  (cytosol)
   Genes: gva:HMPREF0424_0663

6. Phosphoglucomutase, EC 5.4.2.2, 5.4.2.5
   Glucose-1-phosphate <-> D-glucose-6-phosphate  (cytosol)
   Genes: gvh:HMPREF9231_1168 or stur:STURON_00823

7. Glucose-6-Phosphate Isomerase, EC 5.1.3.15, 5.3.1.9
   D-glucose-6-phosphate <-> beta-D-Glucose 6-phosphate  (cytosol)
   Genes: gva:HMPREF0424_0343 or sniv:SFSGTM_15350

8. Glucose-6-Phosphate Isomerase, EC 5.3.1.9
   beta-D-Glucose 6-phosphate <-> D-fructose-6-phosphate  (cytosol)
   Genes: gva:HMPREF0424_0343 or sniv:SFSGTM_15350

9. 3-PGK, EC 2.7.2.3
   ATP + 3-Phosphoglycerate <-> 1,3-Bisphospho-D-glycerate + ADP  (cytosol)
   Genes: dsd:GD606_04755 or gva:HMPREF0424_0908

10. 3-phosphoglyceraldehyde dehydrogenase, EC 1.2.1.12, 1.2.1.59
   NAD + Phosphate + Glyceraldehyde3-phosphate <-> NADH + H+ + 1,3-Bisphospho-D-glycerate  (cytosol)
   Genes: gva:HMPREF0424_0471

11. RXN-6182, EC 5.3.1.9
   6-O-phosphonato-alpha-D-glucopyranose <-> 6-O-phosphonato-beta-D-fructofuranose  (cytosol)
   Genes: gva:HMPREF0424_0343 or sniv:SFSGTM_15350

12. ALCOHOL-DEHYDROG-RXN, EC 1.1.1.1, 1.1.1.71
   Ethanol + NAD <-> NADH + H+ + Acetaldehyde  (cytosol)
   Genes: gva:HMPREF0424_0254

13. Alpha-D-Glucose-1-Phosphate Phosphohydrolase, EC 3.1.3.10
   H2O + Glucose-1-phosphate -> Phosphate + ALPHA-D-GLUCOSE  (cytosol)
   Genes: gvh:HMPREF9231_1023

14. 1,6-Diphosphofructose aldolase, EC 4.1.2.13
   1,6-di-O-phosphonato-beta-D-fructofuranose <-> Glycerone-phosphate + Glyceraldehyde3-phosphate  (cytosol)
   Genes: gva:HMPREF0424_0114

15. Triosephosphate Isomerase, EC 5.3.1.1
   Glyceraldehyde3-phosphate <-> Glycerone-phosphate  (cytosol)
   Genes: tgy:X802_05030 or gva:HMPREF0424_0907

Subsystem: Glycolysis / Gluconeogenesis